One subsystem of SRR9274845.asm1 (Gibbons-Lab/2021_microbiome_course_data), a genome-scale metabolic model of an organism or community that the file does not name: 85 reactions and 13 genes.
The model file names no subsystems; reactions are grouped by the subsystem or pathway that their identifiers have in BiGG, VMH, KEGG or MetaCyc, so a group may be only a fragment of its pathway.

- 2-Acyl-sn-glycero-3-phosphoethanolamine (n-C14:0) + ATP + Tetradecanoate (n-C14:0) -> AMP + Phosphatidylethanolamine (ditetradecanoyl, n-C14:0) + Diphosphate in the cytosol. 2-acyl-glycerophospho-ethanolamine acyltransferase (n-C14:0), encoded by k141_107_26 or k141_131_71 or k141_4_144. MetaNetX MNXR94758.
- 2-Acyl-sn-glycero-3-phosphoethanolamine (n-C16:0) + ATP + Hexadecanoate (n-C16:0) -> AMP + Phosphatidylethanolamine (dihexadecanoyl, n-C16:0) + Diphosphate in the cytosol. 2-acyl-glycerophospho-ethanolamine acyltransferase (n-C16:0) (EC 2.3.1.40), encoded by k141_107_26 or k141_131_71 or k141_4_144. MetaNetX MNXR94760.
- 2-Acyl-sn-glycero-3-phosphoethanolamine (n-C18:0) + ATP + Octadecanoate (n-C18:0) -> AMP + Phosphatidylethanolamine (dioctadecanoyl, n-C18:0) + Diphosphate in the cytosol. 2-acyl-glycerophospho-ethanolamine acyltransferase (n-C18:0) (EC 2.3.1.40), encoded by k141_107_26 or k141_131_71 or k141_4_144. MetaNetX MNXR94762.
- 2-Acyl-sn-glycero-3-phosphoethanolamine (n-C18:1) + ATP + Octadecenoate (n-C18:1) -> AMP + Phosphatidylethanolamine (dioctadec-11-enoyl, n-C18:1) + Diphosphate in the cytosol. 2-acyl-glycerophospho-ethanolamine acyltransferase (n-C18:1), encoded by k141_107_26 or k141_131_71 or k141_4_144. MetaNetX MNXR94763.
- Dodecanoyl-ACP (n-C12:0ACP) + H+ + Phosphate -> Acyl carrier protein + Dodecanoly-phosphate (n-C12:0) in the cytosol. Acyl-(acyl carrier protein):phosphate acyltransferase (C12:0), encoded by k141_4_166. MetaNetX MNXR95395.
- Dodecanoly-phosphate (n-C12:0) + H2O -> Dodecanoate (n-C12:0) + 2 H+ + Phosphate in the cytosol. Acylphosphatase (C12:0), no gene assigned. MetaNetX MNXR95876.
- 2-Acyl-sn-glycero-3-phosphoethanolamine (n-C12:0) + ATP + Dodecanoate (n-C12:0) -> AMP + Phosphatidylethanolamine (didodecanoyl, n-C12:0) + Diphosphate in the cytosol. 2-acyl-glycerophospho-ethanolamine acyltransferase (n-C12:0), encoded by k141_107_26 or k141_131_71 or k141_4_144. MetaNetX MNXR94757.
- H+ + Phosphate + Cis-tetradec-7-enoyl-[acyl-carrier protein] (n-C14:1) -> Acyl carrier protein + Tetradecanoyl-phosphate (n-C14:1) in the cytosol. Acyl-(acyl carrier protein):phosphate acyltransferase (C14:1), encoded by k141_4_166. MetaNetX MNXR95397.
- H2O + Tetradecanoyl-phosphate (n-C14:1) -> 2 H+ + Phosphate + Tetradecenoate (n-C14:1) in the cytosol. Acylphosphatase (C14:1), no gene assigned. MetaNetX MNXR95878.
- 2-Acyl-sn-glycero-3-phosphoethanolamine (n-C14:1) + ATP + Tetradecenoate (n-C14:1) -> AMP + Phosphatidylethanolamine (ditetradec-7-enoyl, n-C14:1) + Diphosphate in the cytosol. 2-acyl-glycerophospho-ethanolamine acyltransferase (n-C14:1), encoded by k141_107_26 or k141_131_71 or k141_4_144. MetaNetX MNXR94759.
- 2 Phosphatidylglycerol (dihexadecanoyl, n-C16:0) <-> Cardiolipin (tetrahexadecanoyl, n-C16:0) + Glycerol in the cytosol. Cardiolipin synthase (n-C16:0), encoded by k141_112_99. MetaNetX MNXR96784.
- CDP-1,2-dihexadecanoylglycerol + Phosphatidylglycerol (dihexadecanoyl, n-C16:0) <-> Cardiolipin (tetrahexadecanoyl, n-C16:0) + CMP + H+ in the cytosol. CLS, no gene assigned.
- 1,2-Diacyl-sn-glycerol (didodecanoyl, n-C12:0) + ATP -> ADP + H+ + 1,2-didodecanoyl-sn-glycerol 3-phosphate in the cytosol. Diacylglycerol kinase (n-C12:0), encoded by k141_27_55 or k141_86_35. MetaNetX MNXR97091.
- CTP + H+ + 1,2-didodecanoyl-sn-glycerol 3-phosphate -> CDP-1,2-didodecanoylglycerol + Diphosphate in the cytosol. CDP-diacylglycerol synthetase (n-C12:0) (EC 2.7.7.41), encoded by k141_112_83. MetaNetX MNXR97154.
- CDP-1,2-didodecanoylglycerol + Glycerol 3-phosphate -> CMP + H+ + Phosphatidylglycerophosphate (didodecanoyl, n-C12:0) in the cytosol. Phosphatidylglycerol synthase (n-C12:0) (EC 2.7.8.5), no gene assigned. MetaNetX MNXR102589.
- H2O + Phosphatidylglycerophosphate (didodecanoyl, n-C12:0) -> Phosphatidylglycerol (didodecanoyl, n-C12:0) + Phosphate in the cytosol. Phosphatidylglycerol phosphate phosphatase (n-C14:0) (EC 3.1.3.27), no gene assigned. MetaNetX MNXR102560.
- CDP-1,2-didodecanoylglycerol + L-Serine -> CMP + H+ + Phosphatidylserine (didodecanoyl, n-C12:0) in the cytosol. Phosphatidylserine syntase (n-C12:0) (EC 2.7.8.8), encoded by k141_112_119. MetaNetX MNXR103266.
- H+ + Phosphatidylserine (didodecanoyl, n-C12:0) -> CO2 + Phosphatidylethanolamine (didodecanoyl, n-C12:0) in the cytosol. Phosphatidylserine decarboxylase (n-C12:0) (EC 4.1.1.65), encoded by k141_112_118. MetaNetX MNXR103229.
- 1,2-Diacyl-sn-glycerol (ditetradecanoyl, n-C14:0) + ATP -> ADP + H+ + 1,2-ditetradecanoyl-sn-glycerol 3-phosphate in the cytosol. Diacylglycerol kinase (n-C14:0), encoded by k141_27_55 or k141_86_35. MetaNetX MNXR97092.
- CTP + H+ + 1,2-ditetradecanoyl-sn-glycerol 3-phosphate -> CDP-1,2-ditetradecanoylglycerol + Diphosphate in the cytosol. CDP-diacylglycerol synthetase (n-C14:0) (EC 2.7.7.41), encoded by k141_112_83. MetaNetX MNXR97155.
- CDP-1,2-ditetradecanoylglycerol + Glycerol 3-phosphate -> CMP + H+ + Phosphatidylglycerophosphate (ditetradecanoyl, n-C14:0) in the cytosol. Phosphatidylglycerol synthase (n-C14:0), no gene assigned. MetaNetX MNXR102590.
- H2O + Phosphatidylglycerophosphate (ditetradecanoyl, n-C14:0) -> Phosphatidylglycerol (ditetradecanoyl, n-C14:0) + Phosphate in the cytosol. Phosphatidylglycerol phosphate phosphatase (n-C14:0), no gene assigned. MetaNetX MNXR102561.
- 1,2-Diacyl-sn-glycerol (ditetradec-7-enoyl, n-C14:1) + ATP -> ADP + H+ + 1,2-ditetradec-7-enoyl-sn-glycerol 3-phosphate in the cytosol. Diacylglycerol kinase (n-C14:1), encoded by k141_86_35. MetaNetX MNXR97093.
- CTP + H+ + 1,2-ditetradec-7-enoyl-sn-glycerol 3-phosphate -> CDP-1,2-ditetradec-7-enoylglycerol + Diphosphate in the cytosol. CDP-diacylglycerol synthetase (n-C14:1) (EC 2.7.7.41), encoded by k141_112_83. MetaNetX MNXR97156.
- CDP-1,2-ditetradec-7-enoylglycerol + Glycerol 3-phosphate -> CMP + H+ + Phosphatidylglycerophosphate (ditetradec-7-enoyl, n-C14:1) in the cytosol. Phosphatidylglycerol synthase (n-C14:1), no gene assigned. MetaNetX MNXR102591.
- H2O + Phosphatidylglycerophosphate (ditetradec-7-enoyl, n-C14:1) -> Phosphatidylglycerol (ditetradec-7-enoyl, n-C14:1) + Phosphate in the cytosol. Phosphatidylglycerol phosphate phosphatase (n-C14:1), no gene assigned. MetaNetX MNXR102562.
- 1,2-Diacyl-sn-glycerol (dihexadecanoyl, n-C16:0) + ATP -> ADP + H+ + 1,2-dihexadecanoyl-sn-glycerol 3-phosphate in the cytosol. Diacylglycerol kinase (n-C16:0) (EC 2.7.1.107), encoded by k141_27_55 or k141_86_35. MetaNetX MNXR97094.
- CTP + H+ + 1,2-dihexadecanoyl-sn-glycerol 3-phosphate -> CDP-1,2-dihexadecanoylglycerol + Diphosphate in the cytosol. CDP-diacylglycerol synthetase (n-C16:0) (EC 2.7.7.41), encoded by k141_112_83. MetaNetX MNXR97157.
- 1,2-Diacyl-sn-glycerol (dihexadec-9-enoyl, n-C16:1) + ATP -> ADP + H+ + 1,2-dihexadec-9-enoyl-sn-glycerol 3-phosphate in the cytosol. Diacylglycerol kinase (n-C16:1), encoded by k141_27_55 or k141_86_35. MetaNetX MNXR97097.
- CTP + H+ + 1,2-dihexadec-9-enoyl-sn-glycerol 3-phosphate -> CDP-1,2-dihexadec-9-enoylglycerol + Diphosphate in the cytosol. CDP-diacylglycerol synthetase (n-C16:1) (EC 2.7.7.41), encoded by k141_112_83. MetaNetX MNXR97159.
- CDP-1,2-dihexadec-9-enoylglycerol + Glycerol 3-phosphate -> CMP + H+ + Phosphatidylglycerophosphate (dihexadec-9-enoyl, n-C16:1) in the cytosol. Phosphatidylglycerol synthase (n-C16:1) (EC 2.7.8.5), no gene assigned. MetaNetX MNXR102594.
- H2O + Phosphatidylglycerophosphate (dihexadec-9-enoyl, n-C16:1) -> Phosphatidylglycerol (dihexadec-9-enoyl, n-C16:1) + Phosphate in the cytosol. Phosphatidylglycerol phosphate phosphatase (n-C16:1) (EC 3.1.3.27), no gene assigned. MetaNetX MNXR102565.
- CDP-1,2-dihexadec-9-enoylglycerol + L-Serine -> CMP + H+ + Phosphatidylserine (dihexadec-9-enoyl, n-C16:1) in the cytosol. Phosphatidylserine syntase (n-C16:1) (EC 2.7.8.8), encoded by k141_112_119. MetaNetX MNXR103270.
- H+ + Phosphatidylserine (dihexadec-9-enoyl, n-C16:1) -> CO2 + Phosphatidylethanolamine (dihexadec-9enoyl, n-C16:1) in the cytosol. Phosphatidylserine decarboxylase (n-C16:1) (EC 4.1.1.65), encoded by k141_112_118. MetaNetX MNXR103233.
- 1,2-Diacyl-sn-glycerol (dioctadecanoyl, n-C18:0) + ATP -> ADP + H+ + 1,2-dioctadecanoyl-sn-glycerol 3-phosphate in the cytosol. Diacylglycerol kinase (n-C18:0), encoded by k141_27_55 or k141_86_35. MetaNetX MNXR97098.
- CTP + H+ + 1,2-dioctadecanoyl-sn-glycerol 3-phosphate -> CDP-1,2-dioctadecanoylglycerol + Diphosphate in the cytosol. CDP-diacylglycerol synthetase (n-C18:0) (EC 2.7.7.41), encoded by k141_112_83. MetaNetX MNXR97160.
- CDP-1,2-dioctadecanoylglycerol + Glycerol 3-phosphate -> CMP + H+ + Phosphatidylglycerophosphate (dioctadecanoyl, n-C18:0) in the cytosol. Phosphatidylglycerol synthase (n-C18:0) (EC 2.7.8.5), no gene assigned. MetaNetX MNXR102595.
- H2O + Phosphatidylglycerophosphate (dioctadecanoyl, n-C18:0) -> Phosphatidylglycerol (dioctadecanoyl, n-C18:0) + Phosphate in the cytosol. Phosphatidylglycerol phosphate phosphatase (n-C18:0) (EC 3.1.3.27), no gene assigned. MetaNetX MNXR102566.
- 1,2-Diacyl-sn-glycerol (dioctadec-11-enoyl, n-C18:1) + ATP -> ADP + H+ + 1,2-dioctadec-11-enoyl-sn-glycerol 3-phosphate in the cytosol. Diacylglycerol kinase (n-C18:1), encoded by k141_27_55 or k141_86_35. MetaNetX MNXR97100.
- CTP + H+ + 1,2-dioctadec-11-enoyl-sn-glycerol 3-phosphate -> CDP-1,2-dioctadec-11-enoylglycerol + Diphosphate in the cytosol. CDP-diacylglycerol synthetase (n-C18:1) (EC 2.7.7.41), encoded by k141_112_83. MetaNetX MNXR97161.
- CDP-1,2-dioctadec-11-enoylglycerol + Glycerol 3-phosphate -> CMP + H+ + Phosphatidylglycerophosphate (dioctadec-11-enoyl, n-C18:1) in the cytosol. Phosphatidylglycerol synthase (n-C18:1) (EC 2.7.8.5), no gene assigned. MetaNetX MNXR102596.
- H2O + Phosphatidylglycerophosphate (dioctadec-11-enoyl, n-C18:1) -> Phosphatidylglycerol (dioctadec-11-enoyl, n-C18:1) + Phosphate in the cytosol. Phosphatidylglycerol phosphate phosphatase (n-C18:1) (EC 3.1.3.27), no gene assigned. MetaNetX MNXR102567.
- Dihydroxyacetone phosphate + H+ + Nicotinamide adenine dinucleotide - reduced <-> Glycerol 3-phosphate + Nicotinamide adenine dinucleotide in the cytosol. Glycerol 3 phosphate dehydrogenase  NAD (EC 1.1.1.8, 1.1.1.94), encoded by k141_10_14. Rhea 11092, 11093; KEGG R00842; MetaNetX MNXR99876.
- Dodecanoyl-ACP (n-C12:0ACP) + Glycerol 3-phosphate -> 1-dodecanoyl-sn-glycerol 3-phosphate + Acyl carrier protein in the cytosol. Glycerol-3-phosphate acyltransferase (C12:0) (EC 2.3.1.15), encoded by k141_4_166. MetaNetX MNXR99854.
- 1-dodecanoyl-sn-glycerol 3-phosphate + Dodecanoyl-ACP (n-C12:0ACP) -> Acyl carrier protein + 1,2-didodecanoyl-sn-glycerol 3-phosphate in the cytosol. 1-tetradecanoyl-sn-glycerol 3-phosphate O-acyltransferase (n-C12:0) (EC 2.3.1.51), encoded by k141_122_42. MetaNetX MNXR95558.
- Glycerol 3-phosphate + Cis-tetradec-7-enoyl-[acyl-carrier protein] (n-C14:1) -> 1-tetradec-7-enoyl-sn-glycerol 3-phosphate + Acyl carrier protein in the cytosol. Glycerol-3-phosphate acyltransferase (C14:1) (EC 2.3.1.15), encoded by k141_4_166. MetaNetX MNXR99856.
- 1-tetradec-7-enoyl-sn-glycerol 3-phosphate + Cis-tetradec-7-enoyl-[acyl-carrier protein] (n-C14:1) -> Acyl carrier protein + 1,2-ditetradec-7-enoyl-sn-glycerol 3-phosphate in the cytosol. 1-tetradec-7-enoyl-sn-glycerol 3-phosphate O-acyltransferase (n-C14:1) (EC 2.3.1.51), encoded by k141_122_42. MetaNetX MNXR95560.
- Glycerol 3-phosphate + Cis-hexadec-9-enoyl-[acyl-carrier protein] (n-C16:1) -> 1-hexadec-9-enoyl-sn-glycerol 3-phosphate + Acyl carrier protein in the cytosol. Glycerol-3-phosphate acyltransferase (C16:1) (EC 2.3.1.15), encoded by k141_4_166. MetaNetX MNXR99859.
- 1-hexadec-9-enoyl-sn-glycerol 3-phosphate + Cis-hexadec-9-enoyl-[acyl-carrier protein] (n-C16:1) -> Acyl carrier protein + 1,2-dihexadec-9-enoyl-sn-glycerol 3-phosphate in the cytosol. 1-hexadec-7-enoyl-sn-glycerol 3-phosphate O-acyltransferase (n-C16:1) (EC 2.3.1.51), encoded by k141_122_42. MetaNetX MNXR95564.
- 2-tetradec-7-enoyl-sn-glycerol 3-phosphate + H2O -> Glycerol 3-phosphate + 2 H+ + Tetradecenoate (n-C14:1) in the cytosol. Lysophospholipase L2 (2-acylglycerophosphotidate, n-C14:1) (EC 3.1.1.5), no gene assigned. MetaNetX MNXR101164.
- 2-Acyl-sn-glycero-3-phosphoethanolamine (n-C12:0) + H2O -> Dodecanoate (n-C12:0) + Sn-Glycero-3-phosphoethanolamine + H+ in the cytosol. Lysophospholipase L2 (2-acylglycerophosphoethanolamine, n-C12:0), no gene assigned. MetaNetX MNXR101183.
- Sn-Glycero-3-phosphoethanolamine + H2O -> Ethanolamine + Glycerol 3-phosphate + H+ in the cytosol. Glycerophosphodiester phosphodiesterase (Glycerophosphoethanolamine) (EC 3.1.4.2, 3.1.4.46), no gene assigned. Rhea 29319, 29320; KEGG R01470; MetaNetX MNXR100411.
- 2-Acyl-sn-glycero-3-phosphoethanolamine (n-C16:1) + H2O -> Sn-Glycero-3-phosphoethanolamine + H+ + Hexadecenoate (n-C16:1) in the cytosol. Lysophospholipase L2 (2-acylglycerophosphoethanolamine, n-C16:1), no gene assigned. MetaNetX MNXR101187.
- 2-Acyl-sn-glycero-3-phosphoethanolamine (n-C16:1) + ATP + Hexadecenoate (n-C16:1) -> AMP + Phosphatidylethanolamine (dihexadec-9enoyl, n-C16:1) + Diphosphate in the cytosol. 2-acyl-glycerophospho-ethanolamine acyltransferase (n-C16:1), encoded by k141_107_26 or k141_131_71 or k141_4_144. MetaNetX MNXR94761.
- H2O + Phosphatidylglycerophosphate (dioctadecanoyl, n-C18:0) -> Phosphatidylglycerol (dioctadecanoyl, n-C18:0) + Phosphate in the periplasm. Phosphatidylglycerol phosphate phosphatase (periplasm, n-C18:0) (EC 3.1.3.27), no gene assigned. MetaNetX MNXR102566.
- 2 Phosphatidylglycerol (dioctadecanoyl, n-C18:0) <-> Cardiolipin (tetraoctadecanoyl, n-C18:0) + Glycerol in the periplasm. Cardiolipin synthase (periplasmic, n-C18:0), encoded by k141_112_164 or k141_112_99. MetaNetX MNXR96787.
- Cardiolipin (tetraoctadecanoyl, n-C18:0) + H2O -> H+ + 1,2-dioctadecanoyl-sn-glycerol 3-phosphate + Phosphatidylglycerol (dioctadecanoyl, n-C18:0) in the periplasm. Cardiolipin hydrolase (periplasm, n-C18:0), no gene assigned. MetaNetX MNXR96779.
- H2O + 1,2-dioctadecanoyl-sn-glycerol 3-phosphate -> 1,2-Diacyl-sn-glycerol (dioctadecanoyl, n-C18:0) + Phosphate in the periplasm. Phosphatidate phosphatase (periplasmic, n-C18:0), no gene assigned. MetaNetX MNXR102354.
- 2 Phosphatidylglycerol (didodecanoyl, n-C12:0) <-> Cardiolipin (tetradodecanoyl, n-C12:0) + Glycerol in the periplasm. Cardiolipin synthase (periplasmic, n-C12:0), encoded by k141_112_164 or k141_112_99. MetaNetX MNXR96781.
- Cardiolipin (tetradodecanoyl, n-C12:0) + H2O -> H+ + 1,2-didodecanoyl-sn-glycerol 3-phosphate + Phosphatidylglycerol (didodecanoyl, n-C12:0) in the periplasm. Cardiolipin hydrolase (periplasm, n-C12:0), no gene assigned. MetaNetX MNXR96774.
- H2O + 1,2-didodecanoyl-sn-glycerol 3-phosphate -> 1,2-Diacyl-sn-glycerol (didodecanoyl, n-C12:0) + Phosphate in the periplasm. Phosphatidate phosphatase (periplasmic, n-C12:0), no gene assigned. MetaNetX MNXR102347.
- 2 Phosphatidylglycerol (ditetradecanoyl, n-C14:0) <-> Cardiolipin (tetratetradecanoyl, n-C14:0) + Glycerol in the periplasm. Cardiolipin synthase (periplasmic, n-C14:0), encoded by k141_112_164 or k141_112_99. MetaNetX MNXR96782.
- Cardiolipin (tetratetradecanoyl, n-C14:0) + H2O -> H+ + 1,2-ditetradecanoyl-sn-glycerol 3-phosphate + Phosphatidylglycerol (ditetradecanoyl, n-C14:0) in the periplasm. Cardiolipin hydrolase (periplasm, n-C14:0), no gene assigned. MetaNetX MNXR96775.
- H2O + 1,2-ditetradecanoyl-sn-glycerol 3-phosphate -> 1,2-Diacyl-sn-glycerol (ditetradecanoyl, n-C14:0) + Phosphate in the periplasm. Phosphatidate phosphatase (periplasmic, n-C14:0), no gene assigned. MetaNetX MNXR102348.
- 2 Phosphatidylglycerol (ditetradec-7-enoyl, n-C14:1) <-> Cardiolipin (tetratetradec-7-enoyl, n-C14:1) + Glycerol in the periplasm. Cardiolipin synthase (periplasmic, n-C14:1), encoded by k141_112_164 or k141_112_99. MetaNetX MNXR96783.
- Cardiolipin (tetratetradec-7-enoyl, n-C14:1) + H2O -> H+ + 1,2-ditetradec-7-enoyl-sn-glycerol 3-phosphate + Phosphatidylglycerol (ditetradec-7-enoyl, n-C14:1) in the periplasm. Cardiolipin hydrolase (periplasm, n-C14:1), no gene assigned. MetaNetX MNXR96776.
- H2O + 1,2-ditetradec-7-enoyl-sn-glycerol 3-phosphate -> 1,2-Diacyl-sn-glycerol (ditetradec-7-enoyl, n-C14:1) + Phosphate in the periplasm. Phosphatidate phosphatase (periplasmic, n-C14:1), no gene assigned. MetaNetX MNXR102349.
- H2O + 1,2-ditetradec-7-enoyl-sn-glycerol 3-phosphate -> 2-tetradec-7-enoyl-sn-glycerol 3-phosphate + Tetradecenoate (n-C14:1) in the periplasm. Phospholipase A1 (phosphatidate, n-C14:1) (periplasm) (EC 3.1.1.32), no gene assigned. MetaNetX MNXR102969.
- 2 Phosphatidylglycerol (dihexadecanoyl, n-C16:0) <-> Cardiolipin (tetrahexadecanoyl, n-C16:0) + Glycerol in the periplasm. Cardiolipin synthase (periplasmic, n-C16:0), encoded by k141_112_164 or k141_112_99. MetaNetX MNXR96784.
- Cardiolipin (tetrahexadecanoyl, n-C16:0) + H2O -> H+ + 1,2-dihexadecanoyl-sn-glycerol 3-phosphate + Phosphatidylglycerol (dihexadecanoyl, n-C16:0) in the periplasm. Cardiolipin hydrolase (periplasm, n-C16:0), no gene assigned. MetaNetX MNXR96777.
- H2O + 1,2-dihexadecanoyl-sn-glycerol 3-phosphate -> 1,2-Diacyl-sn-glycerol (dihexadecanoyl, n-C16:0) + Phosphate in the periplasm. Phosphatidate phosphatase (periplasmic, n-C16:0) (EC 3.1.3.4), no gene assigned. MetaNetX MNXR102350.
- 2 Phosphatidylglycerol (dihexadec-9-enoyl, n-C16:1) <-> Cardiolipin (tetrahexadec-9-enoyl, n-C16:1) + Glycerol in the periplasm. Cardiolipin synthase (periplasmic, n-C16:1), encoded by k141_112_164 or k141_112_99. MetaNetX MNXR96786.
- Cardiolipin (tetrahexadec-9-enoyl, n-C16:1) + H2O -> H+ + 1,2-dihexadec-9-enoyl-sn-glycerol 3-phosphate + Phosphatidylglycerol (dihexadec-9-enoyl, n-C16:1) in the periplasm. Cardiolipin hydrolase (periplasm, n-C16:1), no gene assigned. MetaNetX MNXR96778.
- H2O + 1,2-dihexadec-9-enoyl-sn-glycerol 3-phosphate -> 1,2-Diacyl-sn-glycerol (dihexadec-9-enoyl, n-C16:1) + Phosphate in the periplasm. Phosphatidate phosphatase (periplasmic, n-C16:1), no gene assigned. MetaNetX MNXR102353.
- 2 Phosphatidylglycerol (dioctadec-11-enoyl, n-C18:1) <-> Cardiolipin (tetraoctadec-11-enoyl, n-C18:1) + Glycerol in the periplasm. Cardiolipin synthase (periplasmic, n-C18:1), encoded by k141_112_164 or k141_112_99. MetaNetX MNXR96788.
- Cardiolipin (tetraoctadec-11-enoyl, n-C18:1) + H2O -> H+ + 1,2-dioctadec-11-enoyl-sn-glycerol 3-phosphate + Phosphatidylglycerol (dioctadec-11-enoyl, n-C18:1) in the periplasm. Cardiolipin hydrolase (periplasm, n-C18:1), no gene assigned. MetaNetX MNXR96780.
- H2O + 1,2-dioctadec-11-enoyl-sn-glycerol 3-phosphate -> 1,2-Diacyl-sn-glycerol (dioctadec-11-enoyl, n-C18:1) + Phosphate in the periplasm. Phosphatidate phosphatase (periplasmic, n-C18:1), no gene assigned. MetaNetX MNXR102356.
- H2O + Phosphatidylglycerophosphate (dioctadec-11-enoyl, n-C18:1) -> Phosphatidylglycerol (dioctadec-11-enoyl, n-C18:1) + Phosphate in the periplasm. Phosphatidylglycerol phosphate phosphatase (periplasm, n-C18:1) (EC 3.1.3.27), no gene assigned. MetaNetX MNXR102567.
- H2O + Phosphatidylethanolamine (didodecanoyl, n-C12:0) -> 2-Acyl-sn-glycero-3-phosphoethanolamine (n-C12:0) + Dodecanoate (n-C12:0) + H+ in the periplasm. Phospholipase A1 (phosphatidylethanolamine, n-C12:0) (periplasm), no gene assigned. MetaNetX MNXR102974.
- H2O + Phosphatidylethanolamine (ditetradecanoyl, n-C14:0) -> 2-Acyl-sn-glycero-3-phosphoethanolamine (n-C14:0) + H+ + Tetradecanoate (n-C14:0) in the periplasm. Phospholipase A1 (phosphatidylethanolamine, n-C14:0) (periplasm), no gene assigned. MetaNetX MNXR102975.
- H2O + Phosphatidylethanolamine (ditetradec-7-enoyl, n-C14:1) -> 2-Acyl-sn-glycero-3-phosphoethanolamine (n-C14:1) + H+ + Tetradecenoate (n-C14:1) in the periplasm. Phospholipase A1 (phosphatidylethanolamine, n-C14:1) (periplasm), no gene assigned. MetaNetX MNXR102976.
- H2O + Phosphatidylethanolamine (dihexadecanoyl, n-C16:0) -> 2-Acyl-sn-glycero-3-phosphoethanolamine (n-C16:0) + H+ + Hexadecanoate (n-C16:0) in the periplasm. Phospholipase A1 (phosphatidylethanolamine, n-C16:0) (periplasm) (EC 3.1.1.32), no gene assigned. MetaNetX MNXR102977.
- H2O + Phosphatidylethanolamine (dihexadec-9enoyl, n-C16:1) -> 2-Acyl-sn-glycero-3-phosphoethanolamine (n-C16:1) + H+ + Hexadecenoate (n-C16:1) in the periplasm. Phospholipase A1 (phosphatidylethanolamine, n-C16:1) (periplasm), no gene assigned. MetaNetX MNXR102978.
- H2O + Phosphatidylethanolamine (dioctadecanoyl, n-C18:0) -> 2-Acyl-sn-glycero-3-phosphoethanolamine (n-C18:0) + H+ + Octadecanoate (n-C18:0) in the periplasm. Phospholipase A1 (phosphatidylethanolamine, n-C18:0) (periplasm) (EC 3.1.1.32), no gene assigned. MetaNetX MNXR102979.
- H2O + Phosphatidylethanolamine (dioctadec-11-enoyl, n-C18:1) -> 2-Acyl-sn-glycero-3-phosphoethanolamine (n-C18:1) + H+ + Octadecenoate (n-C18:1) in the periplasm. Phospholipase A1 (phosphatidylethanolamine, n-C18:1) (periplasm), no gene assigned. MetaNetX MNXR102980.

Subsystem: Glycerophospholipid metabolism